Starch and sucrose metabolism in Corynebacterium maris DSM 45190
Subsystem of KBase model GCF_000442645.1, a genome-scale metabolic model of Corynebacterium maris DSM 45190. It holds 8 reactions and 5 genes.
The model file names no subsystems; reactions are grouped by the subsystem or pathway that their identifiers have in BiGG, VMH, KEGG or MetaCyc, so a group may be only a fragment of its pathway.

1. Maltose alpha-D-glucosylmutase (rxn01134_c0), EC 5.4.99.16
   Maltose <=> TRHL  (cytosol)
   Genes: B841_RS09950

2. ATP:alpha-D-glucose-1-phosphate adenylyltransferase (rxn00695_c0), EC 2.7.7.27
   ATP + Glucose-1-phosphate <=> PPi + ADPglucose  (cytosol)
   Genes: B841_RS05360

3. cellobiose glucohydrolase (rxn00020_c0), EC 3.2.1.21
   H2O + CELB => 2 beta-D-Glucose  (cytosol)
   Genes: B841_RS02855

4. Trehalose-6-phosphate phosphohydrolase (rxn02004_c0), EC 3.1.3.12
   H2O + Trehalose 6-phosphate => Phosphate + TRHL  (cytosol)
   Genes: B841_RS02215

5. Amylomaltase (maltotriose) (rxn08126_c0), EC 2.4.1.25, 2.4.1.8, 3.2.1.20
   Maltose + Amylotriose <=> D-Glucose + Maltotetraose  (cytosol)
   Genes: B841_RS09905

6. Amylomaltase (maltotetraose) (rxn08127_c0), EC 2.4.1.25, 2.4.1.8, 3.2.1.20
   Maltose + Maltotetraose <=> D-Glucose + Maltopentaose  (cytosol)
   Genes: B841_RS09905

7. Amylomaltase (maltopentaose) (rxn08128_c0), EC 2.4.1.25, 2.4.1.8, 3.2.1.20
   Maltose + Maltopentaose <=> D-Glucose + Maltohexaose  (cytosol)
   Genes: B841_RS09905

8. cellobiose glucohydrolase (rxn00222_c0), EC 3.2.1.21, 3.2.1.74
   H2O + CELB => 2 D-Glucose  (cytosol)
   Genes: B841_RS02855

Genes: B841_RS09905, B841_RS09950, B841_RS05360, B841_RS02855, B841_RS02215